Organism: Homo sapiens
Category: Metabolic

Description
A triglyceride (TG, triacylglycerol, TAG, or triacylglyceride) is an ester derived from glycerol and three fatty acids. Triglycerides are the main constituents of body fat in humans and other animals, as well as vegetable fat. They are also present in the blood to enable the bidirectional transference of adipose fat and blood glucose from the liver, and are a major component of human skin oils. (Wikipedia) De novo biosynthesis of triglycerides is also known as the phosphatidic acid pathway, and it is mainly associated with the liver and adipose tissue. All membrane-localized enzymes are coloured dark green in the image. First, dihydroxyacetone phosphate (or glycerone phosphate) from glycolysis is used by the cytosolic enzyme glycerol-3-phosphate dehydrogenase [NAD(+)] to synthesize sn-glycerol 3-phosphate. Second, the mitochondrial outer membrane enzyme glycerol-3-phosphate acyltransferase esterifies an acyl-group to the sn-1 position of sn-glycerol 3-phosphate to form 1-acyl-sn-glycerol 3-phosphate (lysophosphatidic acid or LPA). The next three steps are localized to the endoplasmic reticulum membrane. The enzyme 1-acyl-sn-glycerol-3-phosphate acyltransferase converts LPA into phosphatidic acid (1,2-diacyl-sn-glycerol 3-phosphate) by esterifying an acyl-group to the sn-2 position of the glycerol backbone. Next, magnesium-dependent phosphatidate phosphatase catalyzes the conversion of phosphatidic acid into diacylglycerol. Last, the enzyme diacylglycerol O-acyltransferase synthesizes triacylglycerol from diacylglycerol and a fatty acyl-CoA.

Reactions and transport
1. NADH + Dihydroxyacetone phosphate + Hydrogen Ion => NAD + Glycerol 3-phosphate; enzyme: Glycerol-3-phosphate dehydrogenase [NAD(+)], cytoplasmic (GPD1)
2. Oleoyl-CoA + Glycerol 3-phosphate => Coenzyme A + LPA(18:1(9Z)/0:0); enzyme: Glycerol-3-phosphate acyltransferase 1, mitochondrial (GPAM)
3. LPA(18:1(9Z)/0:0) + Pentadecanoyl-CoA => Coenzyme A + PA(18:1(9Z)/15:0); enzyme: 1-acyl-sn-glycerol-3-phosphate acyltransferase alpha (AGPAT1)
4. PA(18:1(9Z)/15:0) + Water => DG(18:1(9Z)/15:0/0:0) + Phosphate; enzyme: Phosphatidate phosphatase LPIN1 (LPIN1)
5. DG(18:1(9Z)/15:0/0:0) + Eicosadienoyl-CoA => Coenzyme A + TG(18:1(9Z)/15:0/20:2(11Z,14Z)); enzyme: Diacylglycerol O-acyltransferase 1 (DGAT1)

Linked pathways
Glycolysis via Dihydroxyacetone phosphate

Proteins
Glycerol-3-phosphate acyltransferase 1, mitochondrial (GPAM, Q9HCL2); Glycerol-3-phosphate dehydrogenase [NAD(+)], cytoplasmic (GPD1, P21695); 1-acyl-sn-glycerol-3-phosphate acyltransferase alpha (AGPAT1, Q99943); Diacylglycerol O-acyltransferase 1 (DGAT1, O75907); Phosphatidate phosphatase LPIN1 (LPIN1, Q14693)

Metabolites
Coenzyme A; DG(18:1(9Z)/15:0/0:0); Dihydroxyacetone phosphate; Eicosadienoyl-CoA; Glycerol 3-phosphate; Hydrogen Ion; LPA(18:1(9Z)/0:0); NAD; NADH; Oleoyl-CoA; PA(18:1(9Z)/15:0); Pentadecanoyl-CoA; Phosphate; TG(18:1(9Z)/15:0/20:2(11Z,14Z)); Water

References
PMID 18238778, PMID 21873652, PMID 16214399, PMID 8944226, PMID 24549054, PMID 7772607, PMID 14702039, PMID 17974005

Pathway: De Novo Triacylglycerol Biosynthesis TG(18:1(9Z)/15:0/20:2(11Z,14Z)) (SMP0033137, PW034039)